Pathway: Nucleotide metabolism - Devosia polycyclovorans
KEGG pathway dpv01232
Organism: Devosia polycyclovorans (Prokaryotes > Bacteria > Alphaproteobacteria > Devosia)
Projected from a reference pathway through KEGG orthologs, so not all of it need apply to this organism.
Class: Pathway map

Deoxyribonucleotide biosynthesis, ADP/GDP/CDP/UDP => dATP/dGTP/dCTP/dUTP (module M00053, complete in this genome)
1. ADP => dADP. dADP + Thioredoxin disulfide + H2O <=> Thioredoxin + ADP (R02017, EC 1.17.4.1). Catalysed by ribonucleoside-diphosphate reductase alpha chain: nrdE (ACE4RL_14800); ribonucleoside-diphosphate reductase beta chain: nrdF (ACE4RL_14795).
2. dADP <=> dATP. ATP + dADP <=> ADP + dATP (R01137, EC 2.7.4.6). Catalysed by nucleoside-diphosphate kinase: ndk (ACE4RL_14130).
3. New starting compound: GDP => dGDP. dGDP + Thioredoxin disulfide + H2O <=> GDP + Thioredoxin (R02019, EC 1.17.4.1). Catalysed by ribonucleoside-diphosphate reductase alpha chain: nrdE; ribonucleoside-diphosphate reductase beta chain: nrdF.
4. dGDP <=> dGTP. ATP + dGDP <=> ADP + dGTP (R01857, EC 2.7.4.6). Catalysed by nucleoside-diphosphate kinase: ndk.
5. New starting compound: CDP => dCDP. dCDP + Thioredoxin disulfide + H2O <=> Thioredoxin + CDP (R02024, EC 1.17.4.1). Catalysed by ribonucleoside-diphosphate reductase alpha chain: nrdE; ribonucleoside-diphosphate reductase beta chain: nrdF.
6. dCDP <=> dCTP. ATP + dCDP <=> ADP + dCTP (R02326, EC 2.7.4.6). Catalysed by nucleoside-diphosphate kinase: ndk.
7. New starting compound: UDP <=> dUDP. dUDP + Thioredoxin disulfide + H2O <=> Thioredoxin + UDP (R02018, EC 1.17.4.1). Catalysed by ribonucleoside-diphosphate reductase alpha chain: nrdE; ribonucleoside-diphosphate reductase beta chain: nrdF.
8. dUDP <=> dUTP. ATP + dUDP <=> ADP + dUTP (R02331, EC 2.7.4.6). Catalysed by nucleoside-diphosphate kinase: ndk.

Pyrimidine deoxyribonucleotide biosynthesis, UDP => dTTP (module M00938, complete in this genome)
1. UDP <=> dUDP. Reaction R02018 (nrdE, nrdF), as in step 7 of module M00053.
2. dUDP <=> dUTP. Reaction R02331 (ndk), as in step 8 of module M00053.
3. dUTP => dUMP. dUTP + H2O <=> dUMP + Diphosphate (R02100, EC 3.6.1.23). Catalysed by dUTP diphosphatase: dut (ACE4RL_01505).
4. dUMP => dTMP. dUMP + 5,10-Methylenetetrahydrofolate <=> Dihydrofolate + dTMP (R02101, EC 2.1.1.45). Catalysed by thymidylate synthase: ACE4RL_09265.
5. dTMP => dTDP. ATP + dTMP <=> ADP + dTDP (R02094, EC 2.7.4.9). Catalysed by dTMP kinase: tmk (ACE4RL_12215).
6. dTDP <=> dTTP. ATP + dTDP <=> ADP + dTTP (R02093, EC 2.7.4.6). Catalysed by nucleoside-diphosphate kinase: ndk.

Guanine ribonucleotide biosynthesis, IMP => GDP,GTP (module M00050, complete in this genome)
1. IMP => Xanthosine 5'-phosphate. IMP + NAD+ + H2O <=> Xanthosine 5'-phosphate + NADH + H+ (R01130, EC 1.1.1.205). Catalysed by IMP dehydrogenase: guaB (ACE4RL_14335).
2. Xanthosine 5'-phosphate => GMP. ATP + Xanthosine 5'-phosphate + Ammonia <=> AMP + Diphosphate + GMP (R01230, EC 6.3.5.2). Catalysed by GMP synthase (glutamine-hydrolysing): guaA (ACE4RL_14315). Alternatively: ATP + Xanthosine 5'-phosphate + L-Glutamine + H2O <=> AMP + Diphosphate + GMP + L-Glutamate (R01231, EC 6.3.5.2). Catalysed by GMP synthase (glutamine-hydrolysing): guaA.
3. GMP <=> GDP. ATP + GMP <=> ADP + GDP (R00332, EC 2.7.4.8). Catalysed by guanylate kinase: gmk (ACE4RL_14195).
4. GDP <=> GTP. ATP + GDP <=> ADP + GTP (R00330, EC 2.7.4.6). Catalysed by nucleoside-diphosphate kinase: ndk.

Pyrimidine ribonucleotide biosynthesis, UMP => UDP/UTP,CDP/CTP (module M00052, complete in this genome)
1. UMP <=> UDP. ATP + UMP <=> ADP + UDP (R00158, EC 2.7.4.22). Catalysed by uridylate kinase: pyrH (ACE4RL_12430).
2. UDP <=> UTP. ATP + UDP <=> ADP + UTP (R00156, EC 2.7.4.6). Catalysed by nucleoside-diphosphate kinase: ndk.
3. UTP => CTP. ATP + UTP + Ammonia <=> ADP + Orthophosphate + CTP (R00571, EC 6.3.4.2). Catalysed by CTP synthase: ACE4RL_12295. Alternatively: ATP + UTP + L-Glutamine + H2O <=> ADP + Orthophosphate + CTP + L-Glutamate (R00573, EC 6.3.4.2). Catalysed by CTP synthase: ACE4RL_12295.
4. CTP <=> CDP. ATP + CDP <=> ADP + CTP (R00570, EC 2.7.4.6). Catalysed by nucleoside-diphosphate kinase: ndk.

Adenine ribonucleotide degradation, AMP => Urate (module M00958, complete in this genome)
1. AMP => IMP. Reaction R00181. No gene is listed for this step.
2. IMP => Inosine. IMP + H2O <=> Inosine + Orthophosphate (R01126, EC 3.1.3.5). Catalysed by 5'/3'-nucleotidase: surE (ACE4RL_12930); 5'-nucleotidase / UDP-sugar diphosphatase: ACE4RL_07675.
3. From the substrate of step 1: AMP => Adenosine. AMP + H2O <=> Adenosine + Orthophosphate (R00183, EC 3.1.3.5). Catalysed by 5'/3'-nucleotidase: surE; 5'-nucleotidase / UDP-sugar diphosphatase: ACE4RL_07675.
4. Adenosine => Inosine. Adenosine + H2O <=> Inosine + Ammonia (R01560, EC 3.5.4.4). Catalysed by purine-nucleoside/S-methyl-5'-thioadenosine phosphorylase / adenosine deaminase: pgeF (ACE4RL_08065).
5. Inosine <=> Hypoxanthine. Inosine + Orthophosphate <=> Hypoxanthine + alpha-D-Ribose 1-phosphate (R01863, EC 2.4.2.1). Catalysed by purine-nucleoside phosphorylase: ACE4RL_17735; purine-nucleoside phosphorylase: deoD (ACE4RL_04115); purine-nucleoside/S-methyl-5'-thioadenosine phosphorylase / adenosine deaminase: pgeF.
6. Hypoxanthine => Xanthine. Hypoxanthine + NAD+ + H2O <=> Xanthine + NADH + H+ (R01768, EC 1.17.1.4). Catalysed by xanthine dehydrogenase small subunit: xdhA (ACE4RL_07810); xanthine dehydrogenase large subunit: xdhB (ACE4RL_07815).
7. Xanthine => Urate. Xanthine + NAD+ + H2O <=> Urate + NADH + H+ (R02103, EC 1.17.1.4). Catalysed by xanthine dehydrogenase small subunit: xdhA; xanthine dehydrogenase large subunit: xdhB.

Adenine ribonucleotide biosynthesis, IMP => ADP,ATP (module M00049, complete in this genome)
1. IMP => N6-(1,2-Dicarboxyethyl)-AMP. GTP + IMP + L-Aspartate <=> GDP + Orthophosphate + N6-(1,2-Dicarboxyethyl)-AMP (R01135, EC 6.3.4.4). Catalysed by adenylosuccinate synthase: ACE4RL_05490.
2. N6-(1,2-Dicarboxyethyl)-AMP => AMP. N6-(1,2-Dicarboxyethyl)-AMP <=> Fumarate + AMP (R01083, EC 4.3.2.2). Catalysed by adenylosuccinate lyase: purB (ACE4RL_10105).
3. AMP <=> ADP. ATP + AMP <=> 2 ADP (R00127, EC 2.7.4.3). Catalysed by adenylate kinase: ACE4RL_11220.
4. ADP <=> ATP. ATP + NDP <=> ADP + Nucleoside triphosphate (R00331, EC 2.7.4.6). Catalysed by nucleoside-diphosphate kinase: ndk.

Guanine ribonucleotide degradation, GMP => Urate (module M00959, complete in this genome)
1. GMP => Guanosine. GMP + H2O <=> Guanosine + Orthophosphate (R01227, EC 3.1.3.5). Catalysed by 5'/3'-nucleotidase: surE; 5'-nucleotidase / UDP-sugar diphosphatase: ACE4RL_07675.
2. Guanosine <=> Guanine. Guanosine + Orthophosphate <=> Guanine + alpha-D-Ribose 1-phosphate (R02147, EC 2.4.2.1). Catalysed by purine-nucleoside phosphorylase: ACE4RL_17735; purine-nucleoside phosphorylase: deoD; purine-nucleoside/S-methyl-5'-thioadenosine phosphorylase / adenosine deaminase: pgeF.
3. Guanine => Xanthine. Guanine + H2O <=> Xanthine + Ammonia (R01676, EC 3.5.4.3). Catalysed by guanine deaminase: guaD (ACE4RL_07850).
4. Xanthine => Urate. Reaction R02103 (xdhA, xdhB), as in step 7 of module M00958.

Further reactions
  AMP => Adenine. AMP + H2O <=> Adenine + D-Ribose 5-phosphate (R00182, EC 3.2.2.4). Catalysed by AMP nucleosidase: ACE4RL_12260.
  Adenine <=> AMP. AMP + Diphosphate <=> Adenine + 5-Phospho-alpha-D-ribose 1-diphosphate (R00190, EC 2.4.2.7). Catalysed by adenine phosphoribosyltransferase: ACE4RL_07990.
  Adenine => Hypoxanthine. Adenine + H2O <=> Hypoxanthine + Ammonia (R01244, EC 3.5.4.2). Catalysed by adenine deaminase: ade (ACE4RL_07870).
  Hypoxanthine => IMP. IMP + Diphosphate <=> Hypoxanthine + 5-Phospho-alpha-D-ribose 1-diphosphate (R01132, EC 2.4.2.8). Catalysed by hypoxanthine phosphoribosyltransferase: hpt (ACE4RL_05020).
  dGTP => Deoxyguanosine. dGTP + H2O <=> Deoxyguanosine + Triphosphate (R01856, EC 3.1.5.1). Catalysed by dGTPase: ACE4RL_12975.
  dGMP => Deoxyguanosine. dGMP + H2O <=> Deoxyguanosine + Orthophosphate (R01968, EC 3.1.3.5, 3.1.3.89). Catalysed by 5'/3'-nucleotidase: surE; 5'-nucleotidase: ACE4RL_04550, ACE4RL_16220; 5'-nucleotidase / UDP-sugar diphosphatase: ACE4RL_07675.
  Deoxyguanosine <=> Guanine. Deoxyguanosine + Orthophosphate <=> Guanine + 2-Deoxy-D-ribose 1-phosphate (R01969, EC 2.4.2.1). Catalysed by purine-nucleoside phosphorylase: ACE4RL_17735; purine-nucleoside phosphorylase: deoD.
  Guanine => GMP. GMP + Diphosphate <=> Guanine + 5-Phospho-alpha-D-ribose 1-diphosphate (R01229, EC 2.4.2.22, 2.4.2.8). Catalysed by hypoxanthine phosphoribosyltransferase: hpt; xanthine phosphoribosyltransferase: gpt (ACE4RL_10170).
  dGMP <=> dGDP. ATP + dGMP <=> ADP + dGDP (R02090, EC 2.7.4.8). Catalysed by guanylate kinase: gmk.
  Cytosine => Uracil. Cytosine + H2O <=> Uracil + Ammonia (R00974, EC 3.5.4.1). Catalysed by cytosine/creatinine deaminase: ACE4RL_07225.
  Uracil => UMP. UMP + Diphosphate <=> Uracil + 5-Phospho-alpha-D-ribose 1-diphosphate (R00966, EC 2.4.2.9). Catalysed by uracil phosphoribosyltransferase: upp (ACE4RL_17710).
  UMP => Uridine. UMP + H2O <=> Uridine + Orthophosphate (R00963, EC 3.1.3.5). Catalysed by 5'/3'-nucleotidase: surE; 5'-nucleotidase / UDP-sugar diphosphatase: ACE4RL_07675.
  CMP => Cytidine. CMP + H2O <=> Cytidine + Orthophosphate (R00511, EC 3.1.3.5). Catalysed by 5'/3'-nucleotidase: surE; 5'-nucleotidase / UDP-sugar diphosphatase: ACE4RL_07675.
  CMP <=> CDP. ATP + CMP <=> ADP + CDP (R00512, EC 2.7.4.25). Catalysed by CMP/dCMP kinase: ACE4RL_02000.
  Cytidine => Uridine. Cytidine + H2O <=> Uridine + Ammonia (R01878, EC 3.5.4.5). Catalysed by cytidine deaminase: ACE4RL_17740.
  dUMP => dUDP. ATP + dUMP <=> ADP + dUDP (R02098, EC 2.7.4.9). Catalysed by dTMP kinase: tmk.
  dUMP => Deoxyuridine. dUMP + H2O <=> Deoxyuridine + Orthophosphate (R02102, EC 3.1.3.5, 3.1.3.89). Catalysed by 5'/3'-nucleotidase: surE; 5'-nucleotidase: ACE4RL_04550, ACE4RL_16220; 5'-nucleotidase / UDP-sugar diphosphatase: ACE4RL_07675.
  Deoxyuridine => dUMP. ATP + Deoxyuridine <=> ADP + dUMP (R02099, EC 2.7.1.21). Catalysed by thymidine kinase: ACE4RL_08295.
  dCMP => Deoxycytidine. dCMP + H2O <=> Deoxycytidine + Orthophosphate (R01664, EC 3.1.3.5, 3.1.3.89). Catalysed by 5'/3'-nucleotidase: surE; 5'-nucleotidase: ACE4RL_04550, ACE4RL_16220; 5'-nucleotidase / UDP-sugar diphosphatase: ACE4RL_07675.
  dCMP <=> dCDP. ATP + dCMP <=> ADP + dCDP (R01665, EC 2.7.4.25). Catalysed by CMP/dCMP kinase: ACE4RL_02000.
  Deoxycytidine => Deoxyuridine. Deoxycytidine + H2O <=> Deoxyuridine + Ammonia (R02485, EC 3.5.4.5). Catalysed by cytidine deaminase: ACE4RL_17740.
  dCTP => dUTP. dCTP + H2O <=> dUTP + Ammonia (R02325, EC 3.5.4.13). Catalysed by dCTP deaminase: ACE4RL_17910.
  dTMP => Thymidine. dTMP + H2O <=> Thymidine + Orthophosphate (R01569, EC 3.1.3.5, 3.1.3.89). Catalysed by 5'/3'-nucleotidase: surE; 5'-nucleotidase: ACE4RL_04550, ACE4RL_16220; 5'-nucleotidase / UDP-sugar diphosphatase: ACE4RL_07675.
  Thymidine => dTMP. ATP + Thymidine <=> ADP + dTMP (R01567, EC 2.7.1.21). Catalysed by thymidine kinase: ACE4RL_08295.
  Thymidine <=> Thymine. Thymidine + Orthophosphate <=> Thymine + 2-Deoxy-D-ribose 1-phosphate (R01570, EC 2.4.2.4). Catalysed by thymidine phosphorylase: deoA (ACE4RL_17720).
  dTTP => dTMP. dTTP + H2O <=> dTMP + Diphosphate (R11323, EC 3.6.1.9, 3.6.1.-). Catalysed by nucleoside triphosphate diphosphatase: mazG (ACE4RL_12190); nucleoside triphosphate pyrophosphatase: ACE4RL_02560, ACE4RL_17250.
  Adenosine <=> Adenine. Adenosine + Orthophosphate <=> Adenine + alpha-D-Ribose 1-phosphate (R01561, EC 2.4.2.1). Catalysed by purine-nucleoside phosphorylase: ACE4RL_17735; purine-nucleoside phosphorylase: deoD; purine-nucleoside/S-methyl-5'-thioadenosine phosphorylase / adenosine deaminase: pgeF.
  Xanthine => Xanthosine 5'-phosphate. Xanthosine 5'-phosphate + Diphosphate <=> Xanthine + 5-Phospho-alpha-D-ribose 1-diphosphate (R02142, EC 2.4.2.22, 2.4.2.8). Catalysed by hypoxanthine phosphoribosyltransferase: hpt; xanthine phosphoribosyltransferase: gpt.
  Xanthosine 5'-phosphate => Xanthosine. Xanthosine 5'-phosphate + H2O <=> Xanthosine + Orthophosphate (R02719, EC 3.1.3.5). Catalysed by 5'/3'-nucleotidase: surE; 5'-nucleotidase / UDP-sugar diphosphatase: ACE4RL_07675.
  Xanthosine <=> Xanthine. Xanthosine + Orthophosphate <=> Xanthine + alpha-D-Ribose 1-phosphate (R02297, EC 2.4.2.1). Catalysed by purine-nucleoside phosphorylase: ACE4RL_17735; purine-nucleoside phosphorylase: deoD.
  ATP => AMP. ATP + H2O <=> AMP + Diphosphate (R00087, EC 3.6.1.9). Catalysed by nucleoside triphosphate diphosphatase: mazG.
  GTP => GMP. GTP + H2O <=> GMP + Diphosphate (R00426, EC 3.6.1.9). Catalysed by nucleoside triphosphate diphosphatase: mazG.
  UTP => UMP. UTP + H2O <=> UMP + Diphosphate (R00662, EC 3.6.1.9, 3.6.1.-). Catalysed by nucleoside triphosphate diphosphatase: mazG; nucleoside triphosphate pyrophosphatase: ACE4RL_02560, ACE4RL_17250.
  CTP => CMP. CTP + H2O <=> CMP + Diphosphate (R00515, EC 3.6.1.9, 3.6.1.-). Catalysed by nucleoside triphosphate diphosphatase: mazG; nucleoside triphosphate pyrophosphatase: ACE4RL_02560, ACE4RL_17250.
  XTP => Xanthosine 5'-phosphate. XTP + H2O <=> Xanthosine 5'-phosphate + Diphosphate (R02720, EC 3.6.1.66). Catalysed by XTP/dITP diphosphohydrolase: rdgB (ACE4RL_01575).
  dIDP <=> dITP. ATP + dIDP <=> ADP + dITP (R03530, EC 2.7.4.6). Catalysed by nucleoside-diphosphate kinase: ndk.
  dITP => 2'-Deoxyinosine 5'-phosphate. dITP + H2O <=> 2'-Deoxyinosine 5'-phosphate + Diphosphate (R03531, EC 3.6.1.66). Catalysed by XTP/dITP diphosphohydrolase: rdgB.
  2'-Deoxyinosine 5'-phosphate => Deoxyinosine. 2'-Deoxyinosine 5'-phosphate + H2O <=> Deoxyinosine + Orthophosphate (R12958, EC 3.1.3.5, 3.1.3.89). Catalysed by 5'/3'-nucleotidase: surE; 5'-nucleotidase: ACE4RL_04550, ACE4RL_16220; 5'-nucleotidase / UDP-sugar diphosphatase: ACE4RL_07675.
  Deoxyinosine <=> Hypoxanthine. Deoxyinosine + Orthophosphate <=> Hypoxanthine + 2-Deoxy-D-ribose 1-phosphate (R02748, EC 2.4.2.1). Catalysed by purine-nucleoside phosphorylase: ACE4RL_17735; purine-nucleoside phosphorylase: deoD.
  IDP <=> ITP. ATP + IDP <=> ADP + ITP (R00722, EC 2.7.4.6). Catalysed by nucleoside-diphosphate kinase: ndk.
  dAMP <=> dADP. ATP + dAMP <=> ADP + dADP (R01547, EC 2.7.4.3). Catalysed by adenylate kinase: ACE4RL_11220.
  dAMP => Deoxyadenosine. dAMP + H2O <=> Deoxyadenosine + Orthophosphate (R02088, EC 3.1.3.5, 3.1.3.89). Catalysed by 5'/3'-nucleotidase: surE; 5'-nucleotidase: ACE4RL_04550, ACE4RL_16220; 5'-nucleotidase / UDP-sugar diphosphatase: ACE4RL_07675.
  Deoxyadenosine <=> Adenine. Deoxyadenosine + Orthophosphate <=> Adenine + 2-Deoxy-D-ribose 1-phosphate (R02557, EC 2.4.2.1). Catalysed by purine-nucleoside phosphorylase: ACE4RL_17735; purine-nucleoside phosphorylase: deoD.

Modules complete in this genome
  Adenine ribonucleotide biosynthesis, IMP => ADP,ATP (M00049)
  Guanine ribonucleotide biosynthesis, IMP => GDP,GTP (M00050)
  Pyrimidine ribonucleotide biosynthesis, UMP => UDP/UTP,CDP/CTP (M00052)
  Deoxyribonucleotide biosynthesis, ADP/GDP/CDP/UDP => dATP/dGTP/dCTP/dUTP (M00053)
  Pyrimidine deoxyribonucleotide biosynthesis, UDP => dTTP (M00938)
  Guanine ribonucleotide degradation, GMP => Urate (M00959)
  Adenine ribonucleotide degradation, AMP => Urate (M00958)
